Lysosome - Sphingopyxis sp. MG
KEGG pathway spho04142
Organism: Sphingopyxis sp. MG (Prokaryotes > Bacteria > Alphaproteobacteria > Sphingopyxis)
The steps and any description are KEGG's general ones. This genome's genes are matched to them by orthology.
Class: Cellular Processes > Transport and catabolism

Genes
  C3E99_02295: cysteine-type sulfatase aerobic maturase [K13444; EC 1.8.3.7]
  C3E99_12850: alpha-L-fucosidase [K01206; EC 3.2.1.51]
